model_thermofilum_v4 (SophiaSantos/DesignOptimizationMicrobialCommunities): Oxidative Phosphorylation
Organism: an organism or community that the file does not name
6 reactions and 2 genes.

- Succinate + Ubiquinone <=> Ubiquinol + Fumarate in the cytoplasmic. Succinate + Ubiquinone <=> Fumarate + Ubiquinol (EC 1.3.5.1), encoded by N186_RS06620 or N186_RS06615.
- NADH [cytoplasmic] + Ubiquinone [cytoplasmic] + 5 H+ [cytoplasmic] => Ubiquinol [cytoplasmic] + 4 H+ [PMF] + NAD+ [cytoplasmic]. NADH (cytop) + 5 H+ (cytop) + Ubiquinone (cytop) => NAD+ (cytop) + 4 H+ (pmf_) + Ubiquinol (cytop), no gene assigned.
- ADP [cytoplasmic] + Orthophosphate [cytoplasmic] + 6 H+ [PMF] <=> ATP [cytoplasmic] + H2O [cytoplasmic] + 6 H+ [cytoplasmic]. Orthophosphate (cytop) + ADP (cytop) + 6 H+ (pmf_) <=> ATP (cytop) + H2O (cytop) + 6 H+ (cytop), no gene assigned.
- 2 Ferrocytochrome c [cytoplasmic] + Hydrogen [cytoplasmic] => 2 Ferricytochrome c [cytoplasmic] + 2 H+ [PMF]. Hydrogen (cytop) + 2 Ferrocytochrome c (cytop) => 2 H+ (pmf_) + 2 Ferricytochrome c (cytop), no gene assigned.
- Ubiquinol [cytoplasmic] + 2 Ferricytochrome c [cytoplasmic] + 4 H+ [cytoplasmic] => Ferrocytochrome c [cytoplasmic] + 6 H+ [PMF] + Ubiquinone [cytoplasmic]. 4 H+ (cytop) + 2 Ferricytochrome c (cytop) + Ubiquinol (cytop) => 6 H+ (pmf_) + Ferrocytochrome c (cytop) + Ubiquinone (cytop), no gene assigned.
- 2 Ferrocytochrome c [cytoplasmic] + Sulfite [cytoplasmic] + H2O [cytoplasmic] => 2 Ferricytochrome c [cytoplasmic] + 2 H+ [PMF] + Sulfate [cytoplasmic]. H2O (cytop) + Sulfite (cytop) + 2 Ferrocytochrome c (cytop) => Sulfate (cytop) + 2 H+ (pmf_) + 2 Ferricytochrome c (cytop) (EC 1.8.2.1), no gene assigned.

Genes: N186_RS06620, N186_RS06615